# Cardiolipin Biosynthesis CL(a-13:0/i-13:0/a-13:0/a-21:0)[rac] (PW587974)

Organism: Bos taurus
Category: Metabolic
Propagated by homology from PW386553

## Summary
Cardiolipin (CL) is an important component of the inner mitochondrial membrane where it constitutes about 20% of the total lipid composition. It is essential for the optimal function of numerous enzymes that are involved in mitochondrial energy metabolism (Wikipedia). Cardiolipin biosynthesis occurs mainly in the mitochondria, but there also exists an alternative synthesis route for CDP-diacylglycerol that takes place in the endoplasmic reticulum. This second route may supplement this pathway. All membrane-localized enzymes are coloured dark green in the image. First, dihydroxyacetone phosphate (or glycerone phosphate) from glycolysis is used by the cytosolic enzyme glycerol-3-phosphate dehydrogenase [NAD(+)] to synthesize sn-glycerol 3-phosphate. Second, the mitochondrial outer membrane enzyme glycerol-3-phosphate acyltransferase esterifies an acyl-group to the sn-1 position of sn-glycerol 3-phosphate to form 1-acyl-sn-glycerol 3-phosphate (lysophosphatidic acid or LPA). Third, the enzyme 1-acyl-sn-glycerol-3-phosphate acyltransferase converts LPA into phosphatidic acid (PA or 1,2-diacyl-sn-glycerol 3-phosphate) by esterifying an acyl-group to the sn-2 position of the glycerol backbone. PA is then transferred to the inner mitochondrial membrane to continue cardiolipin synthesis. Fourth, magnesium-dependent phosphatidate cytidylyltransferase catalyzes the conversion of PA into CDP-diacylglycerol. Fifth, CDP-diacylglycerol--glycerol-3-phosphate 3-phosphatidyltransferase synthesizes phosphatidylglycerophosphate (PGP). Sixth, phosphatidylglycerophosphatase and protein-tyrosine phosphatase dephosphorylates PGP to form phosphatidylglycerol (PG). Last, cardiolipin synthase catalyzes the synthesis of cardiolipin by transferring a phosphatidyl group from a second CDP-diacylglycerol to PG. It requires a divalent metal cation cofactor.

## Proteins
Glycerol-3-phosphate dehydrogenase [NAD(+)], cytoplasmic (GPD1, Q5EA88); Glycerol-3-phosphate dehydrogenase [NAD(+)], cytoplasmic (GPD1, Q2HJE6); Phosphatidate cytidylyltransferase 2 (CDS2, A0JNC1); CDP-diacylglycerol--glycerol-3-phosphate 3-phosphatidyltransferase, mitochondrial (PGS1, Q2KJ28); Glycerol-3-phosphate acyltransferase; 1-Acyl-sn-glycerol-3-phosphate acyltransferase epsilon; Phosphatidylglycerophosphatase and protein-tyrosine phosphatase 1; Cardiolipin synthase

## Genes in the diagram
GPAM, AGPAT4, PTPMT1, CRLS1

## Metabolites
Anteisotridecanoyl-CoA; CDP-DG(a-13:0/a-21:0); CDP-DG(a-13:0/i-13:0); Coenzyme A; Cytidine monophosphate; Cytidine triphosphate; Dihydroxyacetone phosphate; Glycerol 3-phosphate; Hydrogen Ion; Isotridecanoyl-CoA; LysoPA(a-13:0/0:0); NAD; NADH; PA(a-13:0/i-13:0); PG(16:0/16:0); PGP(a-13:0/i-13:0); Phosphate; Pyrophosphate; Water

## Reactions among these elements
1. Dihydroxyacetone phosphate + NADH => Glycerol 3-phosphate + NAD; enzyme: Glycerol-3-phosphate dehydrogenase [NAD(+)], cytoplasmic (GPD1)
2. Anteisotridecanoyl-CoA + Glycerol 3-phosphate => Coenzyme A + LysoPA(a-13:0/0:0); enzyme: Glycerol-3-phosphate acyltransferase
3. LysoPA(a-13:0/0:0) + Isotridecanoyl-CoA => PA(a-13:0/i-13:0) + Coenzyme A; enzyme: 1-Acyl-sn-glycerol-3-phosphate acyltransferase epsilon
4. Cytidine triphosphate + PA(a-13:0/i-13:0) => Pyrophosphate + CDP-DG(a-13:0/i-13:0); enzyme: Phosphatidate cytidylyltransferase 2
5. CDP-DG(a-13:0/i-13:0) + Glycerol 3-phosphate => PGP(a-13:0/i-13:0) + Cytidine monophosphate; enzyme: CDP-diacylglycerol--glycerol-3-phosphate 3-phosphatidyltransferase, mitochondrial